A KEGG organism pathway
Organism: Oncorhynchus masou masou (cherry salmon) (Eukaryotes > Animals > Fishes > other Teleostei) (part 10 of 13)
Projected from a reference pathway through KEGG orthologs, so not all of it need apply to this organism.

## Further reactions
  dTMP <=> dTDP. dTDP + H2O <=> dTMP + Orthophosphate (R02092, EC 3.6.1.5). Catalysed by apyrase: entpd1, 135520353, 135523088, 135539771, entpd8.
  dTDP <=> dTTP. dTTP + H2O <=> dTDP + Orthophosphate (R02095, EC 3.6.1.5). Catalysed by apyrase: entpd1, 135520353, 135523088, 135539771, entpd8.
  dTTP <=> dTMP. dTTP + H2O <=> dTMP + Diphosphate (R11323, EC 3.6.1.9, 3.6.1.-). Catalysed by ectonucleotide pyrophosphatase/phosphodiesterase family member 1/3: enpp1, 135552187, 135557468; putative bifunctional nucleoside triphosphate pyrophosphatase / methyltransferase: asmtl.
  Thymidine <=> dTMP. dTMP + H2O <=> Thymidine + Orthophosphate (R01569, EC 3.1.3.5, 3.1.3.89). Catalysed by 5'-nucleotidase: 135505075, 135505516, 135507402, 135508850, nt5c2a, 135513505, 135518625, 135526974, 135536798, 135538874, 135544384, 135551629, 135557902; 5'-deoxynucleotidase: hddc2; 5'-nucleotidase: 135506084, 135508416, 135557414.
  iGb4-Cer + UDP-N-acetyl-D-galactosamine <=> (Gal)2 (GalNAc)2 (Glc)1 (Cer)1. UDP-N-acetyl-D-galactosamine + iGb4-Cer <=> UDP + G02977 (R11322, EC 2.4.1.88). Catalysed by globoside alpha-N-acetylgalactosaminyltransferase: 135515736, 135526852, 135537149, 135544055, 135551074, 135553946, 135555834, 135555835.
  Thomsen-Friedenreich antigen <=> Sialyl T antigen. CMP-N-acetylneuraminate + Thomsen-Friedenreich antigen <=> CMP + Sialyl T antigen (R05913, EC 2.4.3.4). Catalysed by beta-galactoside alpha-2,3-sialyltransferase (sialyltransferase 4A): 135537713, 135537714, 135549831, 135552077; beta-galactoside alpha-2,3-sialyltransferase (sialyltransferase 4B): st3gal2 (135509415), 135524449, 135553308.
  Sialyl T antigen <=> (Gal)1 (GalNAc)1 (Neu5Ac)2 (Ser/Thr)1. CMP-N-acetylneuraminate + Sialyl T antigen <=> CMP + G00027 (R05914, EC 2.4.3.3, 2.4.3.7). Catalysed by N-acetylgalactosaminide alpha-2,6-sialyltransferase (sialyltransferase 7C): 135537857, 135537858; N-acetylgalactosaminide alpha-2,6-sialyltransferase (sialyltransferase 7D): st6galnac4 (135518236); alpha-N-acetylgalactosaminide alpha-2,6-sialyltransferase (sialyltransferase 7A): 135523418, 135549851; alpha-N-acetylgalactosaminide alpha-2,6-sialyltransferase (sialyltransferase 7B): 135512073, 135523398, 135553739.
  (GalNAc)1 (GlcNAc)1 (Ser/Thr)1 <=> (Gal)1 (GalNAc)1 (GlcNAc)1 (Ser/Thr)1. UDP-D-galactose + G00031 <=> UDP + G00032 (R07628, EC 2.4.1.-). Catalysed by beta-1,4-galactosyltransferase 5: b4galt5.
  Biotin <=> Biotinyl-5'-AMP. ATP + Biotin <=> Diphosphate + Biotinyl-5'-AMP (R01074, EC 6.3.4.10, 6.3.4.11, 6.3.4.15, 6.3.4.9). Catalysed by biotin---protein ligase: 135548695.
  Biotinyl-5'-AMP <=> Holo-[carboxylase]. Biotinyl-5'-AMP + Apo-[carboxylase] <=> AMP + Holo-[carboxylase] (R05145, EC 6.3.4.10, 6.3.4.11, 6.3.4.15, 6.3.4.9). Catalysed by biotin---protein ligase: 135548695.
  HCO3- <=> CO2. HCO3- + H+ <=> CO2 + H2O (R10092, EC 4.2.1.1). Catalysed by carbonic anhydrase: ca6 (135503890), 135505063, 135509484, 135515178, car15 (135517843), 135520680, 135521823, 135524518, 135527710, ca12 (135555180), ca7 (135557777), 135558609; carbonic anhydrase 2: cahz (135513796), 135517416, 135558723; carbonic anhydrase 4: 135507773, 135510991, 135510994, 135545059, 135548754, 135551047, 135552914, 135556004.
  Starch <=> alpha-D-Glucose. Starch + H2O <=> D-Glucose + Starch (R01790, EC 3.2.1.3). Catalysed by maltase-glucoamylase: si.
  Starch <=> Dextrin. Starch <=> Dextrin + Maltose (R02112, EC 3.2.1.1). Catalysed by alpha-amylase: 135522695, 135558341.
  Maltodextrin <=> Maltose. Maltodextrin + H2O <=> Maltose (R11262, EC 3.2.1.1). Catalysed by alpha-amylase: 135522695, 135558341.
  Maltose <=> D-Glucose. Maltose + H2O <=> 2 D-Glucose (R00028, EC 3.2.1.20). Catalysed by maltase-glucoamylase: si; lysosomal alpha-glucosidase: 135528271, gaa.
  S-Adenosyl-L-homocysteine <=> S-Adenosyl-L-methionine. S-Adenosyl-L-methionine + Glycine <=> S-Adenosyl-L-homocysteine + Sarcosine (R00367, EC 2.1.1.20). Catalysed by glycine N-methyltransferase: gnmt (135506116).
  6-Pyruvoyltetrahydropterin <=> 6-Lactoyl-5,6,7,8-tetrahydropterin. 6-Lactoyl-5,6,7,8-tetrahydropterin + NADP+ <=> 6-Pyruvoyltetrahydropterin + NADPH + H+ (R04285, EC 1.1.1.184, 1.1.1.21). Catalysed by aldehyde reductase: 135514775; carbonyl reductase 1: 135519131, cbr1 (135542483), 135544218, 135544219.
  6-Lactoyl-5,6,7,8-tetrahydropterin <=> Tetrahydrobiopterin. Tetrahydrobiopterin + NADP+ <=> 6-Lactoyl-5,6,7,8-tetrahydropterin + NADPH + H+ (R01813, EC 1.1.1.153). Catalysed by sepiapterin reductase: 135544433.
  Tetrahydrobiopterin <=> Dihydrobiopterin. Dihydrobiopterin + NADH + H+ <=> Tetrahydrobiopterin + NAD+ (R01793, EC 1.5.1.34). Catalysed by dihydropteridine reductase: 135526511, 135528556, 135546029.
  7,8-Dihydrobiopterin <=> Sepiapterin. 7,8-Dihydrobiopterin + NADP+ <=> Sepiapterin + NADPH + H+ (R02975, EC 1.1.1.153, 1.1.1.184). Catalysed by sepiapterin reductase: 135544433; carbonyl reductase 1: 135519131, cbr1, 135544218, 135544219.
  Tetrahydrobiopterin <=> Dihydrobiopterin. Dihydrobiopterin + NADPH + H+ <=> Tetrahydrobiopterin + NADP+ (R01794, EC 1.5.1.34). Catalysed by dihydropteridine reductase: 135526511, 135528556, 135546029.
  Tetrahydrobiopterin <=> 4a-Hydroxytetrahydrobiopterin. L-Phenylalanine + Tetrahydrobiopterin + Oxygen <=> L-Tyrosine + 4a-Hydroxytetrahydrobiopterin (R07211, EC 1.14.16.1). Catalysed by phenylalanine-4-hydroxylase: 135514962, 135515836.
  4a-Hydroxytetrahydrobiopterin <=> Dihydrobiopterin. 4a-Hydroxytetrahydrobiopterin <=> Dihydrobiopterin + H2O (R04734, EC 4.2.1.96). Catalysed by 4a-hydroxytetrahydrobiopterin dehydratase: pcbd1 (135512479), 135549252.
  Tetrahydrobiopterin <=> 4a-Hydroxytetrahydrobiopterin. L-Tyrosine + Tetrahydrobiopterin + Oxygen <=> 3,4-Dihydroxy-L-phenylalanine + 4a-Hydroxytetrahydrobiopterin (R07212, EC 1.14.16.2). Catalysed by tyrosine 3-monooxygenase: th, th2.
  Tetrahydrobiopterin <=> 4a-Hydroxytetrahydrobiopterin. L-Tryptophan + Tetrahydrobiopterin + Oxygen <=> 5-Hydroxy-L-tryptophan + 4a-Hydroxytetrahydrobiopterin (R07213, EC 1.14.16.4). Catalysed by tryptophan 5-monooxygenase: 135503866, tph2, tph1a, 135558293.
  Tetrahydrobiopterin <=> 6-(1'-Hydroxy-2'-oxopropyl)-tetrahydropterin. Tetrahydrobiopterin + NADP+ <=> 6-(1'-Hydroxy-2'-oxopropyl)-tetrahydropterin + NADPH + H+ (R11764, EC 1.1.1.21). Catalysed by aldehyde reductase: 135514775.
  6-(1'-Hydroxy-2'-oxopropyl)-tetrahydropterin <=> 6-Pyruvoyltetrahydropterin. 6-(1'-Hydroxy-2'-oxopropyl)-tetrahydropterin + NADP+ <=> 6-Pyruvoyltetrahydropterin + NADPH + H+ (R11763, EC 1.1.1.153). Catalysed by sepiapterin reductase: 135544433.
  Tetrahydrobiopterin <=> 7,8-Dihydrobiopterin. Tetrahydrobiopterin + NADP+ <=> 7,8-Dihydrobiopterin + NADPH + H+ (R11765, EC 1.5.1.3). Catalysed by dihydrofolate reductase: dhfr, zgc:153031.
  Naringenin <=> Naringenin 7-O-beta-D-glucoside. Naringenin 7-O-beta-D-glucoside + H2O <=> Naringenin + beta-D-Glucose (R13081, EC 3.2.1.21). Catalysed by beta-glucosidase: 135510614.
  N-Acetylneuraminate <=> N-Acetyl-D-mannosamine. N-Acetylneuraminate <=> N-Acetyl-D-mannosamine + Pyruvate (R01811, EC 4.1.3.3). Catalysed by N-acetylneuraminate lyase: npl (135512835).
  Tyramine <=> 4-Hydroxyphenylacetaldehyde. Tyramine + H2O + Oxygen <=> 4-Hydroxyphenylacetaldehyde + Ammonia + Hydrogen peroxide (R02382, EC 1.4.3.21, 1.4.3.4). Catalysed by monoamine oxidase: 135517015, 135518982, maoa; primary-amine oxidase: 135554167, 135555590.
  Very-long-chain acyl-CoA <=> Very-long-chain trans-2,3-dehydroacyl-CoA. Very-long-chain acyl-CoA + NADP+ <=> Very-long-chain trans-2,3-dehydroacyl-CoA + NADPH + H+ (R10828, EC 1.3.1.93). Catalysed by very-long-chain enoyl-CoA reductase: 135517124, tecrl2a (135523168), 135537403, 135537404, 135537405, tecrb (135537888), 135554483, 135555287.
  1,3-Diaminopropane <=> 3-Aminopropanal. 1,3-Diaminopropane + Oxygen + H2O <=> 3-Aminopropanal + Ammonia + Hydrogen peroxide (R03139, EC 1.4.3.21). Catalysed by primary-amine oxidase: 135554167, 135555590.
  (S)-4-Hydroxymandelonitrile <=> Dhurrin. Dhurrin + H2O <=> (S)-4-Hydroxymandelonitrile + beta-D-Glucose (R10035, EC 3.2.1.21). Catalysed by beta-glucosidase: 135510614.
  Sphinganine <=> Sphinganine 1-phosphate. ATP + Sphinganine <=> ADP + Sphinganine 1-phosphate (R02976, EC 2.7.1.91). Catalysed by sphingosine kinase: 135520667, 135521833, 135522773, 135539098, 135554339, 135555430.
  Sphinganine 1-phosphate <=> Ethanolamine phosphate. Sphinganine 1-phosphate <=> Ethanolamine phosphate + Hexadecanal (R02464, EC 4.1.2.27). Catalysed by sphinganine-1-phosphate aldolase: sgpl1, 135512478.
  Ethanolamine phosphate <=> Acetaldehyde. Ethanolamine phosphate + H2O <=> Acetaldehyde + Ammonia + Orthophosphate (R00748, EC 4.2.3.2). Catalysed by ethanolamine-phosphate phospho-lyase: etnppl (135510758).
  Sphinganine <=> Dihydroceramide. Dihydroceramide + H2O <=> Fatty acid + Sphinganine (R06518, EC 3.5.1.23). Catalysed by dihydroceramidase: 135548553, acer3 (135550654); acid ceramidase: 135506786, 135507777; neutral ceramidase: asah2.
  Sphinganine <=> Sphinganine 1-phosphate. Sphinganine 1-phosphate + H2O <=> Sphinganine + Orthophosphate (R06520, EC 3.1.3.4). Catalysed by phospholipid phosphatase: 135512088, 135512804, 135512975, 135517643, 135536948, 135542675, 135543418, 135544529, 135548170, 135554493, 135555269, plpp3, 135556503, 135558881; sphingosine-1-phosphate phosphatase 1: 135508132; sphingosine-1-phosphate phosphotase 2: sgpp2 (135546602).
  Phytosphingosine <=> Phytoceramide. Phytoceramide + H2O <=> Fatty acid + Phytosphingosine (R06528, EC 3.5.1.23). Catalysed by acid ceramidase: 135506786, 135507777; neutral ceramidase: asah2.
  N-Acylsphingosine <=> Ceramide 1-phosphate. ATP + N-Acylsphingosine <=> ADP + Ceramide 1-phosphate (R01495, EC 2.7.1.138). Catalysed by ceramide kinase: 135503990, 135509572, cerk (135514705), zgc:158263 (135528512), 135556629.
  N-Acylsphingosine <=> Sphingosine. Acyl-CoA + Sphingosine <=> CoA + N-Acylsphingosine (R01496, EC 2.3.1.291, 2.3.1.297, 2.3.1.298, 2.3.1.299). Catalysed by sphingoid base N-stearoyltransferase: cers1, 135524608; sphingoid base N-palmitoyltransferase: 135519581, 135527916, 135540414, cers5, cers6; very-long-chain ceramide synthase: cers4a, 135515997, 135520688, 135521822, cers2a, 135552414; very-long-chain ceramide synthase / ultra-long-chain ceramide synthase: 135537172, cers3a.
  Sphingosine <=> Psychosine. UDP-alpha-D-galactose + Sphingosine <=> UDP + Psychosine (R01928, EC 2.4.1.47). Catalysed by ceramide galactosyltransferase: 135507266, 135507267.
  Sphingosine <=> Sphingosine 1-phosphate. Sphingosine 1-phosphate + H2O <=> Sphingosine + Orthophosphate (R06521, EC 3.1.3.4). Catalysed by phospholipid phosphatase: 135512088, 135512804, 135512975, 135517643, 135536948, 135542675, 135543418, 135544529, 135548170, 135554493, 135555269, plpp3, 135556503, 135558881; sphingosine-1-phosphate phosphatase 1: 135508132; sphingosine-1-phosphate phosphotase 2: sgpp2.
  Sphingosine <=> Psychosine. Psychosine + H2O <=> D-Galactose + Sphingosine (R13179, EC 3.2.1.46). Catalysed by galactosylceramidase: galcb (135507949).
  N-Acylsphingosine <=> Glucosylceramide. Glucosylceramide + H2O <=> D-Glucose + N-Acylsphingosine (R01498, EC 3.2.1.45). Catalysed by glucosylceramidase: gba1 (135521808); non-lysosomal glucosylceramidase: gba2 (135510472).
  N-Acylsphingosine <=> Sphingomyelin. Sphingomyelin + H2O <=> N-Acylsphingosine + Choline phosphate (R02541, EC 3.1.4.12). Catalysed by sphingomyelin phosphodiesterase: smpd1 (135543988); sphingomyelin phosphodiesterase 2: smpd2b (135542281); sphingomyelin phosphodiesterase 3: 135509465, smpd5 (135520898), 135524501; sphingomyelin phosphodiesterase 4: 135518020, smpd4 (135544513); ectonucleotide pyrophosphatase/phosphodiesterase family member 7: 135511377, 135512076, zgc:153896 (135520820), 135554377.
  N-Acylsphingosine <=> Galactosylceramide. Galactosylceramide + H2O <=> D-Galactose + N-Acylsphingosine (R03617, EC 3.2.1.46). Catalysed by galactosylceramidase: galcb.
  Galactosylceramide <=> GM4. Galactosylceramide + N-Acetylneuraminate <=> GM4 + H2O (R04018, EC 3.2.1.18). Catalysed by sialidase-1: 135550086, 135552340; sialidase-2/3/4: 135544237, 135550367, neu4 (135553201).
  Galactosylceramide <=> Sulfatide. Sulfatide + H2O <=> Galactosylceramide + Sulfate (R04856, EC 3.1.6.8). Catalysed by arylsulfatase A: arsa (135509277).
  N-Acylsphingosine <=> Ceramide 1-phosphate. Ceramide 1-phosphate + H2O <=> N-Acylsphingosine + Orthophosphate (R06522, EC 3.1.3.4). Catalysed by phospholipid phosphatase: 135512088, 135512804, 135512975, 135517643, 135536948, 135542675, 135543418, 135544529, 135548170, 135554493, 135555269, plpp3, 135556503, 135558881; sphingosine-1-phosphate phosphatase 1: 135508132; sphingosine-1-phosphate phosphotase 2: sgpp2.
  N-Acylsphingosine <=> Sphingomyelin. N-Acylsphingosine + Phosphatidylcholine <=> Sphingomyelin + 1,2-Diacyl-sn-glycerol (R08969, EC 2.7.8.27). Catalysed by sphingomyelin synthase / ceramide phosphoethanolamine synthase / phosphatidylethanolamine phospholipase C: 135505141, sgms2a (135507066), 135511027, sgms1b (135523833), 135531397.
  S-(Hydroxymethyl)glutathione <=> S-Formylglutathione. S-(Hydroxymethyl)glutathione + NAD+ <=> S-Formylglutathione + NADH + H+ (R06983, EC 1.1.1.284). Catalysed by S-(hydroxymethyl)glutathione dehydrogenase / alcohol dehydrogenase: 135508098, 135526489.
  S-Formylglutathione <=> Formate. S-Formylglutathione + H2O <=> Formate + Glutathione (R00527, EC 3.1.2.12). Catalysed by S-formylglutathione hydrolase: 135547525.
  (GlcNAc)2 (Man)5 (Asn)1 <=> (GlcNAc)3 (Man)5 (Asn)1. UDP-N-acetyl-D-glucosamine + G00012 <=> UDP + G00013 (R05983, EC 2.4.1.101). Catalysed by alpha-1,3-mannosyl-glycoprotein beta-1,2-N-acetylglucosaminyltransferase: mgat1a (135520170), 135522327, mgat1b (135551702).
  (GalNAc)2 (GlcA)1 (S)2 <=> DWA-2. G12336 + H2O <=> DWA-2 + N-Acetylgalactosamine 4-sulfate (R07825, EC 3.2.1.35). Catalysed by hyaluronoglucosaminidase: 135508744, 135509567, 135509568, 135514602, hyal3, 135539662, 135540273, hyal1, 135541491, 135542219, 135556616, 135556617, si:dkey-72l14.3.
  Molybdoenzyme molybdenum cofactor <=> Thio-molybdenum cofactor. Molybdoenzyme molybdenum cofactor + L-Cysteine + Reduced acceptor + H+ <=> Thio-molybdenum cofactor + L-Alanine + H2O + Acceptor (R11583, EC 2.8.1.9). Catalysed by molybdenum cofactor sulfurtransferase: 135510848, 135512464.
  Dopamine <=> 3,4-Dihydroxyphenylacetaldehyde. Dopamine + H2O + Oxygen <=> 3,4-Dihydroxyphenylacetaldehyde + Ammonia + Hydrogen peroxide (R04300, EC 1.4.3.21, 1.4.3.4). Catalysed by monoamine oxidase: 135517015, 135518982, maoa; primary-amine oxidase: 135554167, 135555590.
  Dopamine <=> 3-Methoxytyramine. S-Adenosyl-L-methionine + Dopamine <=> S-Adenosyl-L-homocysteine + 3-Methoxytyramine (R04301, EC 2.1.1.6). Catalysed by catechol O-methyltransferase: comta (135527831), comtb (135540204), 135541129, tomt (135546662).
  3-Methoxytyramine <=> 3-Methoxy-4-hydroxyphenylacetaldehyde. 3-Methoxytyramine + H2O + Oxygen <=> 3-Methoxy-4-hydroxyphenylacetaldehyde + Hydrogen peroxide + Ammonia (R04890, EC 1.4.3.4). Catalysed by monoamine oxidase: 135517015, 135518982, maoa.
  3-Methoxy-4-hydroxyphenylacetaldehyde <=> Homovanillate. 3-Methoxy-4-hydroxyphenylacetaldehyde + NAD+ + H2O <=> Homovanillate + NADH + H+ (R04888, EC 1.2.1.5). Catalysed by aldehyde dehydrogenase (NAD(P)+): aldh3b4, 135554523, 135555255, 135555258.
  Homovanillate <=> 3,4-Dihydroxyphenylacetate. S-Adenosyl-L-methionine + 3,4-Dihydroxyphenylacetate <=> S-Adenosyl-L-homocysteine + Homovanillate (R03304, EC 2.1.1.6). Catalysed by catechol O-methyltransferase: comta, comtb, 135541129, tomt.
  3-Methoxy-4-hydroxyphenylacetaldehyde <=> Homovanillate. 3-Methoxy-4-hydroxyphenylacetaldehyde + NADP+ + H2O <=> Homovanillate + NADPH + H+ (R04889, EC 1.2.1.5). Catalysed by aldehyde dehydrogenase (NAD(P)+): aldh3b4, 135554523, 135555255, 135555258.
  gamma-L-Glutamyl-L-cysteine <=> 5-Oxoproline + L-Cysteine (R02743, EC 4.3.2.9). Catalysed by gamma-glutamylcyclotransferase: 135520418, 135521292, 135522070, ggcta (135551943).
  5-Oxoproline <=> L-Glutamate. ATP + 5-Oxoproline + 2 H2O <=> ADP + Orthophosphate + L-Glutamate (R00251, EC 3.5.2.9). Catalysed by 5-oxoprolinase (ATP-hydrolysing): oplah (135522855).
  Propanoate <=> Propanoyl-CoA. ATP + Propanoate + CoA <=> AMP + Diphosphate + Propanoyl-CoA (R00925, EC 6.2.1.1, 6.2.1.17). Catalysed by acetyl-CoA synthetase: 135504560, acss1, 135528081, 135558331; propionyl-CoA synthetase: 135515001.
  D-Tagatose 6-phosphate <=> D-Tagatose 1,6-bisphosphate. D-Tagatose 6-phosphate + ATP <=> D-Tagatose 1,6-bisphosphate + ADP (R03236, EC 2.7.1.11). Catalysed by 6-phosphofructokinase 1: 135503971, pfkpa, 135528530, pfkmb, 135541948, 135547747, 135558654.
  D-Tagatose 6-phosphate <=> D-Tagatose 1,6-bisphosphate. CTP + D-Tagatose 6-phosphate <=> CDP + D-Tagatose 1,6-bisphosphate (R03237, EC 2.7.1.11). Catalysed by 6-phosphofructokinase 1: 135503971, pfkpa, 135528530, pfkmb, 135541948, 135547747, 135558654.
  D-Tagatose 6-phosphate <=> D-Tagatose 1,6-bisphosphate. UTP + D-Tagatose 6-phosphate <=> UDP + D-Tagatose 1,6-bisphosphate (R03238, EC 2.7.1.11). Catalysed by 6-phosphofructokinase 1: 135503971, pfkpa, 135528530, pfkmb, 135541948, 135547747, 135558654.
  D-Tagatose 6-phosphate <=> D-Tagatose 1,6-bisphosphate. ITP + D-Tagatose 6-phosphate <=> IDP + D-Tagatose 1,6-bisphosphate (R03239, EC 2.7.1.11). Catalysed by 6-phosphofructokinase 1: 135503971, pfkpa, 135528530, pfkmb, 135541948, 135547747, 135558654.
  D-myo-Inositol 1,4,5-trisphosphate <=> 1D-myo-Inositol 1,4-bisphosphate. D-myo-Inositol 1,4,5-trisphosphate + H2O <=> 1D-myo-Inositol 1,4-bisphosphate + Orthophosphate (R03394, EC 3.1.3.56). Catalysed by inositol polyphosphate 5-phosphatase INPP5A: 135510874, 135512442, 135514101, 135541656; inositol polyphosphate 5-phosphatase INPP5J/K: 135514053, 135517875, 135542044, inpp5kb, inpp5ja, 135546189, 135552674.
  1D-myo-Inositol 1,4-bisphosphate <=> myo-Inositol 4-phosphate. 1D-myo-Inositol 1,4-bisphosphate + H2O <=> myo-Inositol 4-phosphate + Orthophosphate (R03393, EC 3.1.3.57). Catalysed by inositol polyphosphate 1-phosphatase: 135539827, 135541799.
  myo-Inositol 4-phosphate <=> myo-Inositol. myo-Inositol 4-phosphate + H2O <=> myo-Inositol + Orthophosphate (R01186, EC 3.1.3.25). Catalysed by myo-inositol-1(or 4)-monophosphatase: impa2, 135522528, impa1.
  D-myo-Inositol 1,4,5-trisphosphate <=> 1D-myo-Inositol 1,3,4,5-tetrakisphosphate. 1D-myo-Inositol 1,3,4,5-tetrakisphosphate + H2O <=> D-myo-Inositol 1,4,5-trisphosphate + Orthophosphate (R03434, EC 3.1.3.62). Catalysed by multiple inositol-polyphosphate phosphatase / 2,3-bisphosphoglycerate 3-phosphatase: minpp1b, 135511030, 135523834.
  1D-myo-Inositol 1,3,4,5-tetrakisphosphate <=> 1D-myo-Inositol 1,3,4-trisphosphate. ATP + 1D-myo-Inositol 1,3,4-trisphosphate <=> ADP + 1D-myo-Inositol 1,3,4,5-tetrakisphosphate (R03428, EC 2.7.1.159). Catalysed by inositol-1,3,4-trisphosphate 5/6-kinase / inositol-tetrakisphosphate 1-kinase: itpk1a, 135508164, 135525823, 135552719.
  D-myo-Inositol 1,4,5-trisphosphate <=> 1D-myo-Inositol 1,4,5,6-tetrakisphosphate. ATP + D-myo-Inositol 1,4,5-trisphosphate <=> ADP + 1D-myo-Inositol 1,4,5,6-tetrakisphosphate (R05800, EC 2.7.1.151). Catalysed by inositol-polyphosphate multikinase: ipmkb.
  1D-myo-Inositol 1,4,5,6-tetrakisphosphate <=> 1D-myo-Inositol 1,3,4,5,6-pentakisphosphate. ATP + 1D-myo-Inositol 1,4,5,6-tetrakisphosphate <=> ADP + 1D-myo-Inositol 1,3,4,5,6-pentakisphosphate (R05801, EC 2.7.1.151). Catalysed by inositol-polyphosphate multikinase: ipmkb.
  Putrescine <=> 4-Aminobutyraldehyde. Putrescine + Oxygen + H2O <=> 4-Aminobutyraldehyde + Ammonia + Hydrogen peroxide (R01151, EC 1.4.3.22). Catalysed by diamine oxidase: aoc1, 135522929.
  4-Aminobutyraldehyde <=> 4-Aminobutanoate. 4-Aminobutyraldehyde + NADP+ + H2O <=> 4-Aminobutanoate + NADPH + H+ (R01986, EC 1.2.1.3). Catalysed by aldehyde dehydrogenase (NAD+): 135514607, 135520438, 135522052, 135545657, 135546699, 135553206, 135553207, aldh16a1; aldehyde dehydrogenase family 9 member A1: aldh9a1b, aldh9a1a.1; aldehyde dehydrogenase family 7 member A1: aldh7a1.
  4-Aminobutyraldehyde <=> 4-Aminobutanoate. 4-Aminobutyraldehyde + NAD+ + H2O <=> 4-Aminobutanoate + NADH + H+ (R02549, EC 1.2.1.3). Catalysed by aldehyde dehydrogenase (NAD+): 135514607, 135520438, 135522052, 135545657, 135546699, 135553206, 135553207, aldh16a1; aldehyde dehydrogenase family 9 member A1: aldh9a1b, aldh9a1a.1; aldehyde dehydrogenase family 7 member A1: aldh7a1.
  N-Methylputrescine <=> 1-Methylpyrrolinium. N-Methylputrescine + Oxygen + H+ <=> 1-Methylpyrrolinium + Hydrogen peroxide + Ammonia (R04027, EC 1.4.3.21). Catalysed by primary-amine oxidase: 135554167, 135555590.
  Putrescine <=> N-Acetylputrescine. Acetyl-CoA + Putrescine <=> CoA + N-Acetylputrescine (R01154, EC 2.3.1.57). Catalysed by diamine N-acetyltransferase: sat2a.1 (135516307), 135517198, 135517202, 135522794, 135544194, 135550334.
  Spermidine <=> Spermine. S-Adenosylmethioninamine + Spermidine <=> 5'-Methylthioadenosine + Spermine (R02869, EC 2.5.1.22). Catalysed by spermine synthase: 135544217, 135550355.
  5-Hydroxy-L-tryptophan <=> 5-Hydroxy-N-formylkynurenine. 5-Hydroxy-L-tryptophan + Oxygen <=> 5-Hydroxy-N-formylkynurenine (R02702, EC 1.13.11.52). Catalysed by indoleamine 2,3-dioxygenase: 135511053, 135514127, 135541345.
  5-Hydroxy-N-formylkynurenine <=> 5-Hydroxykynurenine. 5-Hydroxy-N-formylkynurenine + H2O <=> 5-Hydroxykynurenine + Formate (R04911, EC 3.5.1.9). Catalysed by arylformamidase: afmid.
  L-Noradrenaline <=> 3,4-Dihydroxymandelaldehyde. L-Noradrenaline + H2O + Oxygen <=> 3,4-Dihydroxymandelaldehyde + Ammonia + Hydrogen peroxide (R02532, EC 1.4.3.4). Catalysed by monoamine oxidase: 135517015, 135518982, maoa.
  3,4-Dihydroxymandelaldehyde <=> L-Adrenaline. L-Adrenaline + H2O + Oxygen <=> 3,4-Dihydroxymandelaldehyde + Methylamine + Hydrogen peroxide (R02919, EC 1.4.3.4). Catalysed by monoamine oxidase: 135517015, 135518982, maoa.
  L-Adrenaline <=> L-Metanephrine. S-Adenosyl-L-methionine + L-Adrenaline <=> S-Adenosyl-L-homocysteine + L-Metanephrine (R02920, EC 2.1.1.6). Catalysed by catechol O-methyltransferase: comta, comtb, 135541129, tomt.
  L-Metanephrine <=> 3-Methoxy-4-hydroxyphenylglycolaldehyde. L-Metanephrine + H2O + Oxygen <=> 3-Methoxy-4-hydroxyphenylglycolaldehyde + Hydrogen peroxide + Methylamine (R04894, EC 1.4.3.4). Catalysed by monoamine oxidase: 135517015, 135518982, maoa.
  3-Methoxy-4-hydroxyphenylglycolaldehyde <=> 3-Methoxy-4-hydroxymandelate. 3-Methoxy-4-hydroxyphenylglycolaldehyde + NAD+ + H2O <=> 3-Methoxy-4-hydroxymandelate + NADH + H+ (R04891, EC 1.2.1.5). Catalysed by aldehyde dehydrogenase (NAD(P)+): aldh3b4, 135554523, 135555255, 135555258.
  3-Methoxy-4-hydroxyphenylglycolaldehyde <=> 3-Methoxy-4-hydroxymandelate. 3-Methoxy-4-hydroxyphenylglycolaldehyde + NADP+ + H2O <=> 3-Methoxy-4-hydroxymandelate + NADPH + H+ (R04892, EC 1.2.1.5). Catalysed by aldehyde dehydrogenase (NAD(P)+): aldh3b4, 135554523, 135555255, 135555258.
  3,4-Dihydroxymandelaldehyde <=> 3,4-Dihydroxyphenylethyleneglycol. 3,4-Dihydroxyphenylethyleneglycol + NAD+ <=> 3,4-Dihydroxymandelaldehyde + NADH + H+ (R04880, EC 1.1.1.1). Catalysed by S-(hydroxymethyl)glutathione dehydrogenase / alcohol dehydrogenase: 135508098, 135526489.
  3,4-Dihydroxyphenylethyleneglycol <=> 3-Methoxy-4-hydroxyphenylethyleneglycol. S-Adenosyl-L-methionine + 3,4-Dihydroxyphenylethyleneglycol <=> S-Adenosyl-L-homocysteine + 3-Methoxy-4-hydroxyphenylethyleneglycol (R04881, EC 2.1.1.6). Catalysed by catechol O-methyltransferase: comta, comtb, 135541129, tomt.
  3,4-Dihydroxymandelaldehyde <=> 3,4-Dihydroxymandelate. 3,4-Dihydroxymandelaldehyde + NAD+ + H2O <=> 3,4-Dihydroxymandelate + NADH + H+ (R04882, EC 1.2.1.5). Catalysed by aldehyde dehydrogenase (NAD(P)+): aldh3b4, 135554523, 135555255, 135555258.
  3,4-Dihydroxymandelate <=> 3-Methoxy-4-hydroxymandelate. S-Adenosyl-L-methionine + 3,4-Dihydroxymandelate <=> S-Adenosyl-L-homocysteine + 3-Methoxy-4-hydroxymandelate (R04887, EC 2.1.1.6). Catalysed by catechol O-methyltransferase: comta, comtb, 135541129, tomt.
  3,4-Dihydroxymandelaldehyde <=> 3,4-Dihydroxymandelate. 3,4-Dihydroxymandelaldehyde + NADP+ + H2O <=> 3,4-Dihydroxymandelate + NADPH + H+ (R04883, EC 1.2.1.5). Catalysed by aldehyde dehydrogenase (NAD(P)+): aldh3b4, 135554523, 135555255, 135555258.
  L-Noradrenaline <=> L-Normetanephrine. S-Adenosyl-L-methionine + L-Noradrenaline <=> S-Adenosyl-L-homocysteine + L-Normetanephrine (R02534, EC 2.1.1.6). Catalysed by catechol O-methyltransferase: comta, comtb, 135541129, tomt.
  L-Normetanephrine <=> 3-Methoxy-4-hydroxyphenylglycolaldehyde. L-Normetanephrine + H2O + Oxygen <=> 3-Methoxy-4-hydroxyphenylglycolaldehyde + Ammonia + Hydrogen peroxide (R04893, EC 1.4.3.4). Catalysed by monoamine oxidase: 135517015, 135518982, maoa.
  L-Glutamate 5-semialdehyde <=> L-Glutamate. L-Glutamate 5-semialdehyde + NAD+ + H2O <=> L-Glutamate + NADH + H+ (R00245, EC 1.2.1.88). Catalysed by 1-pyrroline-5-carboxylate dehydrogenase: aldh4a1, 135542031.
  3'-Phosphoadenylyl sulfate <=> Adenylyl sulfate. 3'-Phosphoadenylyl sulfate + H2O <=> Adenylyl sulfate + Orthophosphate (R00508, EC 3.1.3.7). Catalysed by 3'(2'), 5'-bisphosphate nucleotidase: bpnt1 (135505788); Golgi-resident PAP phosphatase: bpnt2 (135515345).
  D-Galactose <=> Galactitol. D-Galactose + NADH + H+ <=> Galactitol + NAD+ (R01093, EC 1.1.1.21). Catalysed by aldehyde reductase: 135514775.
  D-Galactose <=> Galactitol. D-Galactose + NADPH + H+ <=> Galactitol + NADP+ (R01095, EC 1.1.1.21). Catalysed by aldehyde reductase: 135514775.
  UDP-alpha-D-galactose <=> Lactose. UDP-alpha-D-galactose + D-Glucose <=> UDP + Lactose (R00503, EC 2.4.1.22). Catalysed by beta-1,4-galactosyltransferase 1: 135506839, 135506843, 135507738, 135526438, 135545923; beta-1,4-galactosyltransferase 2: 135514048, 135558701.
  Lactose <=> alpha-D-Glucose + D-Galactose. Lactose + H2O <=> alpha-D-Glucose + D-Galactose (R01678, EC 3.2.1.108, 3.2.1.23). Catalysed by lactase-phlorizin hydrolase: 135519857; beta-galactosidase: glb1.
  Raffinose <=> Sucrose. Raffinose + H2O <=> D-Galactose + Sucrose (R01103, EC 3.2.1.22). Catalysed by alpha-galactosidase: gla (135538655).
  Melibiose <=> D-Glucose. Melibiose + H2O <=> D-Galactose + D-Glucose (R01101, EC 3.2.1.22). Catalysed by alpha-galactosidase: gla.
  D-Gal alpha 1->6D-Gal alpha 1->6D-Glucose <=> D-Galactose. D-Gal alpha 1->6D-Gal alpha 1->6D-Glucose + H2O <=> D-Galactose + Melibiose (R05549, EC 3.2.1.22). Catalysed by alpha-galactosidase: gla.
  Raffinose <=> Stachyose. Stachyose + H2O <=> Raffinose + D-Galactose (R03634, EC 3.2.1.22). Catalysed by alpha-galactosidase: gla.
  1-Alkyl-2-acylglycerol <=> 1-Alkyl-2-acylglycerophosphoethanolamine. CDP-ethanolamine + 1-Alkyl-2-acylglycerol <=> CMP + 1-Alkyl-2-acylglycerophosphoethanolamine (R06364, EC 2.7.8.1). Catalysed by ethanolaminephosphotransferase: selenoi; choline/ethanolamine phosphotransferase: 135504484, 135527396, 135541590.
  sn-Glycerol 3-phosphate <=> Glycerone phosphate. sn-Glycerol 3-phosphate + NAD+ <=> Glycerone phosphate + NADH + H+ (R00842, EC 1.1.1.8). Catalysed by glycerol-3-phosphate dehydrogenase (NAD+): 135504621, gpd1l (135521001), 135528023, 135540416, 135542579, 135543503.
  sn-Glycerol 3-phosphate <=> Glycerol. ATP + Glycerol <=> ADP + sn-Glycerol 3-phosphate (R00847, EC 2.7.1.30). Catalysed by glycerol kinase: 135518911, gk (135543248).
  sn-Glycerol 3-phosphate <=> Glycerone phosphate. sn-Glycerol 3-phosphate + FAD <=> Glycerone phosphate + FADH2 (R00848, EC 1.1.5.3). Catalysed by glycerol-3-phosphate dehydrogenase: 135543251, 135547160.
  Acylglycerone phosphate <=> O-Alkylglycerone phosphate. Acylglycerone phosphate + Long-chain alcohol <=> O-Alkylglycerone phosphate + Long-chain acid anion (R04311, EC 2.5.1.26). Catalysed by alkyldihydroxyacetonephosphate synthase: 135519489, 135547690.
  1-Alkyl-2-acetyl-sn-glycerol <=> 2-Acetyl-1-alkyl-sn-glycero-3-phosphocholine. CDP-choline + 1-Alkyl-2-acetyl-sn-glycerol <=> CMP + 2-Acetyl-1-alkyl-sn-glycero-3-phosphocholine (R04321, EC 2.7.8.2). Catalysed by diacylglycerol cholinephosphotransferase: 135514954, 135515846; choline/ethanolamine phosphotransferase: 135504484, 135527396, 135541590.
  2-Acetyl-1-alkyl-sn-glycero-3-phosphocholine <=> 1-Organyl-2-lyso-sn-glycero-3-phosphocholine. Acetyl-CoA + 1-Organyl-2-lyso-sn-glycero-3-phosphocholine <=> CoA + 2-Acetyl-1-alkyl-sn-glycero-3-phosphocholine (R03437, EC 2.3.1.67). Catalysed by lysophosphatidylcholine acyltransferase / lyso-PAF acetyltransferase: 135520999, 135549753, 135551233, lpcat1 (135552003), 135557093; lysophospholipid acyltransferase: 135510379, 135516150.
  1-Organyl-2-lyso-sn-glycero-3-phosphocholine <=> 1-Radyl-2-acyl-sn-glycero-3-phosphocholine. Acyl-CoA + 1-Organyl-2-lyso-sn-glycero-3-phosphocholine <=> CoA + 1-Radyl-2-acyl-sn-glycero-3-phosphocholine (R03438, EC 2.3.1.23). Catalysed by lysophosphatidylcholine acyltransferase / lyso-PAF acetyltransferase: 135520999, 135549753, 135551233, lpcat1, 135557093.
  1-Organyl-2-lyso-sn-glycero-3-phosphocholine <=> 1-Radyl-2-acyl-sn-glycero-3-phosphocholine. 1-Radyl-2-acyl-sn-glycero-3-phosphocholine + H2O <=> 1-Organyl-2-lyso-sn-glycero-3-phosphocholine + Carboxylate (R07387, EC 3.1.1.4). Catalysed by secretory phospholipase A2: pla2g12b, 135507060, 135514198, 135523121, 135530854, 135538808, pla2g1b, 135540076, 135546439, pla2g3, 135551281, 135553409, 135554091, 135554995; phospholipase B1, membrane-associated: si:dkey-177p2.18, 135505786, 135557865; cytosolic phospholipase A2: 135510069, 135510475, 135510476, 135510967, 135512367, pla2g4ab, 135556150, 135558563; calcium-independent phospholipase A2: 135535999; HRAS-like suppressor 3: 135507531, 135525509, 135526615, 135526616, 135526617, 135537480, 135543770, 135545578.
  2-Acetyl-1-alkyl-sn-glycero-3-phosphocholine <=> 1-Organyl-2-lyso-sn-glycero-3-phosphocholine. 2-Acetyl-1-alkyl-sn-glycero-3-phosphocholine + H2O <=> 1-Organyl-2-lyso-sn-glycero-3-phosphocholine + Acetate (R04452, EC 3.1.1.47). Catalysed by platelet-activating factor acetylhydrolase: 135505768, 135557847; platelet-activating factor acetylhydrolase IB subunit beta/gamma: pafah1b3 (135520547), 135521953, 135548465, 135550570.
  1,2-Diacyl-sn-glycerol <=> Phosphatidate. ATP + 1,2-Diacyl-sn-glycerol <=> ADP + Phosphatidate (R02240, EC 2.7.1.107). Catalysed by diacylglycerol kinase (ATP): 135504168, 135505259, dgkzb (135509659), 135510301, 135514645, dgki (135514794), 135515435, si:dkey-172j4.3 (135516088), 135518975, dgkg (135519328), 135520181, 135522571, dgkb (135523114), 135526303, 135528325, 135539330, 135539835, 135545801, 135546911, 135547294, 135547601.
  N-Acetyl-D-glucosamine 6-phosphate <=> D-Glucosamine 6-phosphate. N-Acetyl-D-glucosamine 6-phosphate + H2O <=> D-Glucosamine 6-phosphate + Acetate (R02059, EC 3.5.1.25). Catalysed by N-acetylglucosamine-6-phosphate deacetylase: amdhd2 (135556040).
  cis-4-Hydroxy-D-proline <=> 1-Pyrroline-4-hydroxy-2-carboxylate. cis-4-Hydroxy-D-proline + Oxygen <=> 1-Pyrroline-4-hydroxy-2-carboxylate + Hydrogen peroxide (R04221, EC 1.4.3.3). Catalysed by D-amino-acid oxidase: 135514018.
  3-(Methylthio)propanoate <=> 1,2-Dihydroxy-5-(methylthio)pent-1-en-3-one. 1,2-Dihydroxy-5-(methylthio)pent-1-en-3-one + Oxygen <=> 3-(Methylthio)propanoate + Formate + CO (R07363, EC 1.13.11.53). Catalysed by 1,2-dihydroxy-3-keto-5-methylthiopentene dioxygenase: adi1.

The pathway described above: Metabolic pathways - Oncorhynchus masou masou (cherry salmon)
KEGG pathway omm01100
